One subsystem of Pseudomonas_fluorescens_SBW25_SEED_model (auz107/DS_Lab), a genome-scale metabolic model of Pseudomonas fluorescens: 3 reactions and 6 genes.
The model file names no subsystems; reactions are grouped by the subsystem or pathway that their identifiers have in BiGG, VMH, KEGG or MetaCyc, so a group may be only a fragment of its pathway.

- HMG-CoA <=> Acetoacetate + Acetyl-CoA in the cytosol_0. (S)-3-Hydroxy-3-methylglutaryl-CoA acetoacetate-lyase (EC 4.1.3.4), encoded by kb|g.392.peg.3393 or kb|g.392.peg.147.
- Succinyl-CoA + Acetoacetate <=> Succinate + Acetoacetyl-CoA in the cytosol_0. Succinyl-CoA:3-oxo-acid CoA-transferase (EC 2.8.3.5), encoded by kb|g.392.peg.1060 or kb|g.392.peg.1201.
- NAD + (R)-3-Hydroxybutanoate <=> H+ + NADH + Acetoacetate in the cytosol_0. 3 Hydroxybutanoate NAD oxidoreductase (EC 1.1.1.30), encoded by kb|g.392.peg.2219 or kb|g.392.peg.1981.

Subsystem: Synthesis and degradation of ketone bodies